Brevundimonas-naejangsanensis (paromita98/RECONSTRUCTION-OF-GENOME-SCALE-METABOLIC-MODEL): capsaicin biosynthesis
Organism: Brevundimonas naejangsanensis
33 reactions.

reaction | equation | compartment | EC | gene rule | PMID
Butanoate:CoA ligase (AMP-forming) | ATP + CoA + Butyrate => PPi + H+ + AMP + Butyryl-CoA | cytosol | 6.2.1.3 | - | -
Palmitate:CoA ligase (AMP-forming) | ATP + CoA + Palmitate => PPi + H+ + AMP + Palmitoyl-CoA | cytosol | 6.2.1.3 | - | -
FACOAL140(ISO) | ATP + CoA + fa1 => PPi + AMP + fa1coa | cytosol | 6.2.1.3 | - | -
FACOAL150(anteiso) | ATP + CoA + fa4 => PPi + AMP + fa4coa | cytosol | 6.2.1.3 | - | -
FACOAL150(ISO) | ATP + CoA + fa3 => PPi + AMP + fa3coa | cytosol | 6.2.1.3 | - | -
FACOAL160(ISO) | ATP + CoA + fa6 => PPi + AMP + fa6coa | cytosol | 6.2.1.3 | - | -
FACOAL170(anteiso) | ATP + CoA + fa12 => PPi + AMP + fa12coa | cytosol | 6.2.1.3 | - | -
FACOAL170(ISO) | ATP + CoA + fa11 => PPi + AMP + fa11coa | cytosol | 6.2.1.3 | - | -
acyl-coenzyme A ligase | ATP + CoA + Myristic acid => PPi + H+ + AMP + Myristoyl-CoA | cytosol | 6.2.1.3 | - | -
fatty-acid-CoA ligase (decanoate transport via vectoral Co-A coupling) | ATP [cytosol] + CoA [cytosol] + H+ [extracellular space] + Decanoate [extracellular space] => PPi [cytosol] + 2 H+ [cytosol] + AMP [cytosol] + Decanoyl-CoA [cytosol] | several | 6.2.1.3 | - | -
fatty-acid-CoA ligase (dodecanoate transport via vectoral Co-A coupling) | ATP [cytosol] + CoA [cytosol] + H+ [extracellular space] + ddca [extracellular space] => PPi [cytosol] + 2 H+ [cytosol] + AMP [cytosol] + Lauroyl-CoA [cytosol] | several | 6.2.1.3 | - | -
fatty-acid-CoA ligase (tetradecanoate transport via vectoral Co-A coupling) | ATP [cytosol] + CoA [cytosol] + H+ [extracellular space] + Myristic acid [extracellular space] => PPi [cytosol] + 2 H+ [cytosol] + AMP [cytosol] + Myristoyl-CoA [cytosol] | several | 6.2.1.3 | - | -
fatty-acid-CoA ligase (tetradecenoate transport via vectoral Co-A coupling) | ATP [cytosol] + CoA [cytosol] + H+ [extracellular space] + tetradecenoate [extracellular space] => PPi [cytosol] + H+ [cytosol] + AMP [cytosol] + Tetradecenoyl-CoA [cytosol] | several | 6.2.1.3 | - | -
fatty-acid-CoA ligase (hexadecanoate transport via vectoral Co-A coupling) | ATP [cytosol] + CoA [cytosol] + H+ [extracellular space] + Palmitate [extracellular space] => PPi [cytosol] + 2 H+ [cytosol] + AMP [cytosol] + Palmitoyl-CoA [cytosol] | several | 6.2.1.3 | - | -
fatty-acid-CoA ligase (hexadecenoate transport via vectoral Co-A coupling) | ATP [cytosol] + CoA [cytosol] + H+ [extracellular space] + hexadecenoate [extracellular space] => PPi [cytosol] + H+ [cytosol] + AMP [cytosol] + Hexadecenoyl-CoA [cytosol] | several | 6.2.1.3 | - | -
fatty-acid-CoA ligase (octadecanoate transport via vectoral Co-A coupling) | ATP [cytosol] + CoA [cytosol] + H+ [extracellular space] + ocdca [extracellular space] => PPi [cytosol] + 2 H+ [cytosol] + AMP [cytosol] + strcoa [cytosol] | several | 6.2.1.3 | - | -
fatty-acid-CoA ligase (octadecenoate transport via vectoral Co-A coupling) | ATP [cytosol] + CoA [cytosol] + H+ [extracellular space] + octadecenoate [extracellular space] => PPi [cytosol] + H+ [cytosol] + AMP [cytosol] + Octadecenoyl-CoA [cytosol] | several | 6.2.1.3 | - | -
fatty-acid-CoA ligase (hexanoate transport via vectoral Co-A coupling) | ATP [cytosol] + CoA [cytosol] + H+ [extracellular space] + Hexanoate [extracellular space] => PPi [cytosol] + 2 H+ [cytosol] + AMP [cytosol] + Hexanoyl-CoA [cytosol] | several | 6.2.1.3 | - | -
fatty-acid-CoA ligase (octanoate transport via vectoral Co-A coupling) | ATP [cytosol] + CoA [cytosol] + H+ [extracellular space] + octanoate [extracellular space] => PPi [cytosol] + 2 H+ [cytosol] + AMP [cytosol] + Octanoyl-CoA [cytosol] | several | 6.2.1.3 | - | -
octanoyl-CoA ligase | ATP + CoA + octanoate => PPi + H+ + AMP + Octanoyl-CoA | cytosol | 6.2.1.3 | - | -
fatty-acid--CoA ligase (octadecynoate) | ATP + CoA + octadecynoate => PPi + AMP + Octadecynoyl-CoA | cytosol | 6.2.1.3 | - | -
acyl-coenzyme A ligase | ATP + CoA + ocdca => PPi + H+ + AMP + strcoa | cytosol | 6.2.1.3 | - | -
acyl-coenzyme A ligase | ATP + CoA + ddca => PPi + H+ + AMP + Lauroyl-CoA | cytosol | 6.2.1.3 | - | -
fatty-acid--CoA ligase (decanoate), peroxisomal | ATP + CoA + Decanoate => PPi + H+ + AMP + Decanoyl-CoA | cytosol | 6.2.1.3 | - | -
fatty-acid--CoA ligase (Iso-C16:1) | ATP + CoA + Fatty acid (Iso-C16:1) <=> PPi + H+ + AMP + Iso-C16:1 CoA | cytosol | 6.2.1.3 | - | -
fatty-acid--CoA ligase (anteiso-C17:1) | ATP + CoA + Fatty acid (Anteiso-C17:1) <=> PPi + H+ + AMP + Anteiso-C17:1 CoA | cytosol | 6.2.1.3 | - | -
fatty-acid--CoA ligase (Iso-C17:1) | ATP + CoA + Fatty acid (Iso-C17:1) <=> PPi + H+ + AMP + Iso-C17:1 CoA | cytosol | 6.2.1.3 | - | -
fatty-acid--CoA ligase (Iso-C14:0) | ATP + CoA + fa1 => PPi + AMP + Iso-C14:0 CoA | cytosol | 6.2.1.3 | - | -
fatty-acid--CoA ligase (anteiso-C15:0) | ATP + CoA + fa4 => PPi + AMP + Anteiso-C15:0 CoA | cytosol | 6.2.1.3 | - | -
fatty-acid--CoA ligase (Iso-C15:0) | ATP + CoA + fa3 => PPi + AMP + Iso-C15:0 CoA | cytosol | 6.2.1.3 | - | -
fatty-acid--CoA ligase (Iso-C16:0) | ATP + CoA + fa6 => PPi + AMP + Iso-C16:0 CoA | cytosol | 6.2.1.3 | - | -
fatty-acid--CoA ligase (Iso-C17:0) | ATP + CoA + fa11 => PPi + AMP + Iso-C17:0 CoA | cytosol | 6.2.1.3 | - | -
acyl coa transferase (c18:1(c9)) | ATP + CoA + Oleate => PPi + H+ + AMP + cis-octadec-9-enoyl-coa | cytosol | 6.2.1.3 | - | -